Pathway: Biosynthesis of amino acids - Cutibacterium acnes HL096PA1
KEGG pathway pach01230
Organism: Cutibacterium acnes HL096PA1 (Prokaryotes > Bacteria > Actinomycetota > Cutibacterium)
Genes are placed on KEGG's reference pathway by orthology. The organism may not use every step.
Class: Pathway map

Lysine biosynthesis, succinyl-DAP pathway, aspartate => lysine (module M00016, complete in this genome)
1. L-Aspartate => 4-Phospho-L-aspartate. ATP + L-Aspartate <=> ADP + 4-Phospho-L-aspartate (R00480, EC 2.7.2.4). Catalysed by aspartate kinase: PAGK_2047.
2. 4-Phospho-L-aspartate => L-Aspartate 4-semialdehyde. L-Aspartate 4-semialdehyde + Orthophosphate + NADP+ <=> 4-Phospho-L-aspartate + NADPH + H+ (R02291, EC 1.2.1.11). Catalysed by aspartate-semialdehyde dehydrogenase: PAGK_0340.
3. L-Aspartate 4-semialdehyde => (2S,4S)-4-Hydroxy-2,3,4,5-tetrahydrodipicolinate. L-Aspartate 4-semialdehyde + Pyruvate <=> (2S,4S)-4-Hydroxy-2,3,4,5-tetrahydrodipicolinate + H2O (R10147, EC 4.3.3.7). Catalysed by 4-hydroxy-tetrahydrodipicolinate synthase: PAGK_1487, PAGK_1911.
4. (2S,4S)-4-Hydroxy-2,3,4,5-tetrahydrodipicolinate => 2,3,4,5-Tetrahydrodipicolinate. 2,3,4,5-Tetrahydrodipicolinate + NAD+ + H2O <=> (2S,4S)-4-Hydroxy-2,3,4,5-tetrahydrodipicolinate + NADH + H+ (R04198, EC 1.17.1.8). Catalysed by 4-hydroxy-tetrahydrodipicolinate reductase: PAGK_0707. Alternatively: 2,3,4,5-Tetrahydrodipicolinate + NADP+ + H2O <=> (2S,4S)-4-Hydroxy-2,3,4,5-tetrahydrodipicolinate + NADPH + H+ (R04199, EC 1.17.1.8). Catalysed by 4-hydroxy-tetrahydrodipicolinate reductase: PAGK_0707.
5. 2,3,4,5-Tetrahydrodipicolinate => N-Succinyl-2-L-amino-6-oxoheptanedioate. Succinyl-CoA + 2,3,4,5-Tetrahydrodipicolinate + H2O <=> CoA + N-Succinyl-2-L-amino-6-oxoheptanedioate (R04365, EC 2.3.1.117). Catalysed by 2,3,4,5-tetrahydropyridine-2,6-dicarboxylate N-succinyltransferase: PAGK_1499.
6. N-Succinyl-2-L-amino-6-oxoheptanedioate => N-Succinyl-LL-2,6-diaminoheptanedioate. N-Succinyl-LL-2,6-diaminoheptanedioate + 2-Oxoglutarate <=> N-Succinyl-2-L-amino-6-oxoheptanedioate + L-Glutamate (R04475, EC 2.6.1.17). Catalysed by acetylornithine/N-succinyldiaminopimelate aminotransferase: PAGK_0834.
7. N-Succinyl-LL-2,6-diaminoheptanedioate => LL-2,6-Diaminoheptanedioate. N-Succinyl-LL-2,6-diaminoheptanedioate + H2O <=> Succinate + LL-2,6-Diaminoheptanedioate (R02734, EC 3.5.1.18). Catalysed by succinyl-diaminopimelate desuccinylase: PAGK_1493.
8. LL-2,6-Diaminoheptanedioate <=> meso-2,6-Diaminoheptanedioate (R02735, EC 5.1.1.7). Catalysed by diaminopimelate epimerase: PAGK_1133.
9. meso-2,6-Diaminoheptanedioate => L-Lysine. meso-2,6-Diaminoheptanedioate <=> L-Lysine + CO2 (R00451, EC 4.1.1.20). Catalysed by diaminopimelate decarboxylase: PAGK_0896.

Histidine biosynthesis, PRPP => histidine (module M00026, complete in this genome)
1. 5-Phospho-alpha-D-ribose 1-diphosphate => 1-(5-Phospho-D-ribosyl)-ATP. 1-(5-Phospho-D-ribosyl)-ATP + Diphosphate <=> ATP + 5-Phospho-alpha-D-ribose 1-diphosphate (R01071, EC 2.4.2.17). Catalysed by ATP phosphoribosyltransferase: PAGK_0765.
2. 1-(5-Phospho-D-ribosyl)-ATP => Phosphoribosyl-AMP. 1-(5-Phospho-D-ribosyl)-ATP + H2O <=> Phosphoribosyl-AMP + Diphosphate (R04035, EC 3.6.1.31). Catalysed by phosphoribosyl-ATP pyrophosphohydrolase: PAGK_0764.
3. Phosphoribosyl-AMP => 5-(5-Phospho-D-ribosylaminoformimino)-1-(5-phosphoribosyl)-imidazole-4-carboxamide. Phosphoribosyl-AMP + H2O <=> 5-(5-Phospho-D-ribosylaminoformimino)-1-(5-phosphoribosyl)-imidazole-4-carboxamide (R04037, EC 3.5.4.19). Catalysed by phosphoribosyl-AMP cyclohydrolase: PAGK_1027.
4. 5-(5-Phospho-D-ribosylaminoformimino)-1-(5-phosphoribosyl)-imidazole-4-carboxamide <=> N-(5'-Phospho-D-1'-ribulosylformimino)-5-amino-1-(5''-phospho-D-ribosyl)-4-imidazolecarboxamide (R04640, EC 5.3.1.16). Catalysed by phosphoribosyl isomerase A: PAGK_0997.
5. N-(5'-Phospho-D-1'-ribulosylformimino)-5-amino-1-(5''-phospho-D-ribosyl)-4-imidazolecarboxamide => D-erythro-1-(Imidazol-4-yl)glycerol 3-phosphate. N-(5'-Phospho-D-1'-ribulosylformimino)-5-amino-1-(5''-phospho-D-ribosyl)-4-imidazolecarboxamide + L-Glutamine <=> D-erythro-1-(Imidazol-4-yl)glycerol 3-phosphate + 1-(5'-Phosphoribosyl)-5-amino-4-imidazolecarboxamide + L-Glutamate (R04558, EC 4.3.2.10). Catalysed by imidazole glycerol-phosphate synthase subunit HisF: PAGK_0805; imidazole glycerol-phosphate synthase subunit HisH: PAGK_0998.
6. D-erythro-1-(Imidazol-4-yl)glycerol 3-phosphate => 3-(Imidazol-4-yl)-2-oxopropyl phosphate. D-erythro-1-(Imidazol-4-yl)glycerol 3-phosphate <=> 3-(Imidazol-4-yl)-2-oxopropyl phosphate + H2O (R03457, EC 4.2.1.19). Catalysed by imidazoleglycerol-phosphate dehydratase: PAGK_0999.
7. 3-(Imidazol-4-yl)-2-oxopropyl phosphate => L-Histidinol phosphate. L-Histidinol phosphate + 2-Oxoglutarate <=> 3-(Imidazol-4-yl)-2-oxopropyl phosphate + L-Glutamate (R03243, EC 2.6.1.9). Catalysed by histidinol-phosphate aminotransferase: PAGK_0031, PAGK_1000.
8. L-Histidinol phosphate => L-Histidinol. L-Histidinol phosphate + H2O <=> L-Histidinol + Orthophosphate (R03013, EC 3.1.3.15). Catalysed by histidinol-phosphatase: PAGK_0883.
9. L-Histidinol => L-Histidinal. L-Histidinol + NAD+ <=> L-Histidinal + NADH + H+ (R03012, EC 1.1.1.23). Catalysed by histidinol dehydrogenase: PAGK_1001.
10. L-Histidinal => L-Histidine. L-Histidinal + H2O + NAD+ <=> L-Histidine + NADH + H+ (R01163, EC 1.1.1.23). Catalysed by histidinol dehydrogenase: PAGK_1001.

Glycolysis, core module involving three-carbon compounds (module M00002, complete in this genome)
1. Glycerone phosphate <=> D-Glyceraldehyde 3-phosphate. D-Glyceraldehyde 3-phosphate <=> Glycerone phosphate (R01015, EC 5.3.1.1). Catalysed by triosephosphate isomerase (TIM): PAGK_1316.
2. D-Glyceraldehyde 3-phosphate <=> 3-Phospho-D-glyceroyl phosphate. D-Glyceraldehyde 3-phosphate + Orthophosphate + NAD+ <=> 3-Phospho-D-glyceroyl phosphate + NADH + H+ (R01061, EC 1.2.1.12). Catalysed by glyceraldehyde 3-phosphate dehydrogenase (phosphorylating): PAGK_1318.
3. 3-Phospho-D-glyceroyl phosphate <=> 3-Phospho-D-glycerate. ATP + 3-Phospho-D-glycerate <=> ADP + 3-Phospho-D-glyceroyl phosphate (R01512, EC 2.7.2.3). Catalysed by phosphoglycerate kinase: PAGK_1317.
4. 3-Phospho-D-glycerate <=> 2-Phospho-D-glycerate. 2-Phospho-D-glycerate <=> 3-Phospho-D-glycerate (R01518, EC 5.4.2.11). Catalysed by 2,3-bisphosphoglycerate-dependent phosphoglycerate mutase: PAGK_0384, PAGK_1324; 2,3-bisphosphoglycerate-dependent phosphoglycerate mutase: PAGK_0431.
5. 2-Phospho-D-glycerate <=> Phosphoenolpyruvate. 2-Phospho-D-glycerate <=> Phosphoenolpyruvate + H2O (R00658, EC 4.2.1.11). Catalysed by enolase 1/2/3: PAGK_0565.
6. Phosphoenolpyruvate => Pyruvate. ATP + Pyruvate <=> ADP + Phosphoenolpyruvate (R00200, EC 2.7.1.40). Catalysed by pyruvate kinase: PAGK_1359.

Threonine biosynthesis, aspartate => homoserine => threonine (module M00018, complete in this genome)
1. L-Aspartate => 4-Phospho-L-aspartate. Reaction R00480 (PAGK_2047), as in step 1 of module M00016.
2. 4-Phospho-L-aspartate => L-Aspartate 4-semialdehyde. Reaction R02291 (PAGK_0340), as in step 2 of module M00016.
3. L-Aspartate 4-semialdehyde => L-Homoserine. L-Homoserine + NAD+ <=> L-Aspartate 4-semialdehyde + NADH + H+ (R01773, EC 1.1.1.3). Catalysed by homoserine dehydrogenase: PAGK_0897. Alternatively: L-Homoserine + NADP+ <=> L-Aspartate 4-semialdehyde + NADPH + H+ (R01775, EC 1.1.1.3). Catalysed by homoserine dehydrogenase: PAGK_0897.
4. L-Homoserine => O-Phospho-L-homoserine. ATP + L-Homoserine <=> ADP + O-Phospho-L-homoserine (R01771, EC 2.7.1.39). Catalysed by homoserine kinase: PAGK_0899.
5. O-Phospho-L-homoserine => L-Threonine. O-Phospho-L-homoserine + H2O <=> L-Threonine + Orthophosphate (R01466, EC 4.2.3.1). Catalysed by threonine synthase: PAGK_0898.

Ornithine biosynthesis, glutamate => ornithine (module M00028, complete in this genome)
1. L-Glutamate => N-Acetyl-L-glutamate. Acetyl-CoA + L-Glutamate <=> CoA + N-Acetyl-L-glutamate (R00259, EC 2.3.1.1). Catalysed by glutamate N-acetyltransferase / amino-acid N-acetyltransferase: PAGK_0832.
2. N-Acetyl-L-glutamate => N-Acetyl-L-glutamate 5-phosphate. ATP + N-Acetyl-L-glutamate <=> ADP + N-Acetyl-L-glutamate 5-phosphate (R02649, EC 2.7.2.8). Catalysed by acetylglutamate kinase: PAGK_0833.
3. N-Acetyl-L-glutamate 5-phosphate => N-Acetyl-L-glutamate 5-semialdehyde. N-Acetyl-L-glutamate 5-semialdehyde + Orthophosphate + NADP+ <=> N-Acetyl-L-glutamate 5-phosphate + NADPH + H+ (R03443, EC 1.2.1.38). Catalysed by N-acetyl-gamma-glutamyl-phosphate reductase: PAGK_0831.
4. N-Acetyl-L-glutamate 5-semialdehyde => N-Acetylornithine. N-Acetylornithine + 2-Oxoglutarate <=> N-Acetyl-L-glutamate 5-semialdehyde + L-Glutamate (R02283, EC 2.6.1.11). Catalysed by acetylornithine/N-succinyldiaminopimelate aminotransferase: PAGK_0834.
5. N-Acetylornithine => L-Ornithine. N-Acetylornithine + L-Glutamate <=> L-Ornithine + N-Acetyl-L-glutamate (R02282, EC 2.3.1.35). Catalysed by glutamate N-acetyltransferase / amino-acid N-acetyltransferase: PAGK_0832.

Pentose phosphate pathway, non-oxidative phase, fructose-6P => ribose-5P (module M00007, complete in this genome)
1. D-Fructose 6-phosphate + D-Glyceraldehyde 3-phosphate <=> D-Erythrose 4-phosphate + D-Xylulose 5-phosphate (R01067, EC 2.2.1.1). Catalysed by transketolase: PAGK_2226.
2. D-Erythrose 4-phosphate + D-Fructose 6-phosphate <=> Sedoheptulose 7-phosphate + D-Glyceraldehyde 3-phosphate. Sedoheptulose 7-phosphate + D-Glyceraldehyde 3-phosphate <=> D-Erythrose 4-phosphate + D-Fructose 6-phosphate (R08575, EC 2.2.1.2). Catalysed by transaldolase: PAGK_0471.
3. Sedoheptulose 7-phosphate + D-Glyceraldehyde 3-phosphate <=> D-Ribose 5-phosphate + D-Xylulose 5-phosphate (R01641, EC 2.2.1.1). Catalysed by transketolase: PAGK_2226.
4. D-Xylulose 5-phosphate <=> D-Ribulose 5-phosphate. D-Ribulose 5-phosphate <=> D-Xylulose 5-phosphate (R01529, EC 5.1.3.1). Catalysed by ribulose-phosphate 3-epimerase: PAGK_0953.
5. D-Ribulose 5-phosphate <=> D-Ribose 5-phosphate. D-Ribose 5-phosphate <=> D-Ribulose 5-phosphate (R01056, EC 5.3.1.6). Catalysed by ribose 5-phosphate isomerase B: PAGK_0595, PAGK_2232.

Serine biosynthesis, glycerate-3P => serine (module M00020, complete in this genome)
1. 3-Phospho-D-glycerate <=> 3-Phosphonooxypyruvate. 3-Phospho-D-glycerate + NAD+ <=> 3-Phosphonooxypyruvate + NADH + H+ (R01513, EC 1.1.1.95). Catalysed by D-3-phosphoglycerate dehydrogenase / 2-oxoglutarate reductase: PAGK_0882.
2. 3-Phosphonooxypyruvate <=> O-Phospho-L-serine. O-Phospho-L-serine + 2-Oxoglutarate <=> 3-Phosphonooxypyruvate + L-Glutamate (R04173, EC 2.6.1.52). Catalysed by phosphoserine aminotransferase: PAGK_0500.
3. O-Phospho-L-serine => L-Serine. O-Phospho-L-serine + H2O <=> L-Serine + Orthophosphate (R00582, EC 3.1.3.3). Catalysed by phosphoserine phosphatase: PAGK_1963.

Citrate cycle, first carbon oxidation, oxaloacetate => 2-oxoglutarate (module M00010, complete in this genome)
1. Oxaloacetate + Acetyl-CoA => Citrate. Citrate + CoA <=> Acetyl-CoA + H2O + Oxaloacetate (R00351, EC 2.3.3.1). Catalysed by citrate synthase: PAGK_0759, PAGK_2181.
2. Citrate => Isocitrate. Citrate <=> cis-Aconitate + H2O (R01325, EC 4.2.1.3). Catalysed by aconitate hydratase A / 2-methylisocitrate dehydratase: PAGK_1090. Then: Isocitrate <=> cis-Aconitate + H2O (R01900, EC 4.2.1.3). Catalysed by aconitate hydratase A / 2-methylisocitrate dehydratase: PAGK_1090. Alternatively: Citrate <=> Isocitrate (R01324, EC 4.2.1.3). Catalysed by aconitate hydratase A / 2-methylisocitrate dehydratase: PAGK_1090.
3. Isocitrate => 2-Oxoglutarate. Isocitrate + NADP+ <=> Oxalosuccinate + NADPH + H+ (R01899, EC 1.1.1.42). Catalysed by isocitrate dehydrogenase: PAGK_1667. Then: Oxalosuccinate <=> 2-Oxoglutarate + CO2 (R00268, EC 1.1.1.42). Catalysed by isocitrate dehydrogenase: PAGK_1667. Alternatively: Isocitrate + NADP+ <=> 2-Oxoglutarate + CO2 + NADPH + H+ (R00267, EC 1.1.1.42). Catalysed by isocitrate dehydrogenase: PAGK_1667.

Proline biosynthesis, glutamate => proline (module M00015, complete in this genome)
1. L-Glutamate => L-Glutamyl 5-phosphate. ATP + L-Glutamate <=> ADP + L-Glutamyl 5-phosphate (R00239, EC 2.7.2.11). Catalysed by glutamate 5-kinase: PAGK_1301.
2. L-Glutamyl 5-phosphate => L-Glutamate 5-semialdehyde. L-Glutamate 5-semialdehyde + Orthophosphate + NADP+ <=> L-Glutamyl 5-phosphate + NADPH + H+ (R03313, EC 1.2.1.41). Catalysed by glutamate-5-semialdehyde dehydrogenase: PAGK_1300.
3. L-Glutamate 5-semialdehyde => (S)-1-Pyrroline-5-carboxylate. L-Glutamate 5-semialdehyde <=> (S)-1-Pyrroline-5-carboxylate + H2O (R03314). Non-enzymatic.
4. (S)-1-Pyrroline-5-carboxylate => L-Proline. L-Proline + NADP+ <=> (S)-1-Pyrroline-5-carboxylate + NADPH + H+ (R01251, EC 1.5.1.2). Catalysed by pyrroline-5-carboxylate reductase: PAGK_0341.

Arginine biosynthesis, ornithine => arginine (module M00844, complete in this genome)
1. Carbamoyl phosphate + L-Ornithine => L-Citrulline. Carbamoyl phosphate + L-Ornithine <=> Orthophosphate + L-Citrulline (R01398, EC 2.1.3.3). Catalysed by ornithine carbamoyltransferase: PAGK_1546.
2. L-Citrulline + L-Aspartate => N-(L-Arginino)succinate. ATP + L-Citrulline + L-Aspartate <=> AMP + Diphosphate + N-(L-Arginino)succinate (R01954, EC 6.3.4.5). Catalysed by argininosuccinate synthase: PAGK_2098.
3. N-(L-Arginino)succinate => L-Arginine + Fumarate. N-(L-Arginino)succinate <=> Fumarate + L-Arginine (R01086, EC 4.3.2.1). Catalysed by argininosuccinate lyase: PAGK_0835.

Cysteine biosynthesis, serine => cysteine (module M00021, complete in this genome)
1. L-Serine => O-Acetyl-L-serine. L-Serine + Acetyl-CoA <=> O-Acetyl-L-serine + CoA (R00586, EC 2.3.1.30). Catalysed by serine O-acetyltransferase: PAGK_1694.
2. O-Acetyl-L-serine + Hydrogen sulfide => L-Cysteine. O-Acetyl-L-serine + Hydrogen sulfide <=> L-Cysteine + Acetate (R00897, EC 2.5.1.47). Catalysed by cysteine synthase: PAGK_1191.

Valine/isoleucine biosynthesis, pyruvate => valine / 2-oxobutanoate => isoleucine (module M00019, partly present)
1. Pyruvate => (S)-2-Acetolactate. (S)-2-Acetolactate + CO2 <=> 2 Pyruvate (R00226, EC 2.2.1.6). Catalysed by acetolactate synthase I/III small subunit: PAGK_0808.
2. (S)-2-Acetolactate <=> 3-Hydroxy-3-methyl-2-oxobutanoic acid (R05071, EC 1.1.1.86). Catalysed by ketol-acid reductoisomerase: PAGK_0809.
3. 3-Hydroxy-3-methyl-2-oxobutanoic acid => (R)-2,3-Dihydroxy-3-methylbutanoate. (R)-2,3-Dihydroxy-3-methylbutanoate + NADP+ <=> 3-Hydroxy-3-methyl-2-oxobutanoic acid + NADPH + H+ (R04440, EC 1.1.1.86). Catalysed by ketol-acid reductoisomerase: PAGK_0809.
  Alternative to steps 2-3: (S)-2-Acetolactate => (R)-2,3-Dihydroxy-3-methylbutanoate. (R)-2,3-Dihydroxy-3-methylbutanoate + NADP+ <=> (S)-2-Acetolactate + NADPH + H+ (R04439, EC 1.1.1.86). Catalysed by ketol-acid reductoisomerase: PAGK_0809.
4. (R)-2,3-Dihydroxy-3-methylbutanoate => 3-Methyl-2-oxobutanoic acid. Reaction R04441. No gene is listed for this step.
5. 3-Methyl-2-oxobutanoic acid <=> L-Valine. L-Valine + 2-Oxoglutarate <=> 3-Methyl-2-oxobutanoic acid + L-Glutamate (R01214, EC 2.6.1.42). Catalysed by branched-chain amino acid aminotransferase: PAGK_0812.
6. New starting compound: 2-Oxobutanoate => (S)-2-Aceto-2-hydroxybutanoate. Pyruvate + 2-Oxobutanoate <=> (S)-2-Aceto-2-hydroxybutanoate + CO2 (R08648, EC 2.2.1.6). Catalysed by acetolactate synthase I/III small subunit: PAGK_0808.
7. (S)-2-Aceto-2-hydroxybutanoate <=> (R)-3-Hydroxy-3-methyl-2-oxopentanoate (R05069, EC 1.1.1.86). Catalysed by ketol-acid reductoisomerase: PAGK_0809.
8. (R)-3-Hydroxy-3-methyl-2-oxopentanoate => (R)-2,3-Dihydroxy-3-methylpentanoate. (R)-2,3-Dihydroxy-3-methylpentanoate + NADP+ <=> (R)-3-Hydroxy-3-methyl-2-oxopentanoate + NADPH + H+ (R05068, EC 1.1.1.86). Catalysed by ketol-acid reductoisomerase: PAGK_0809.
9. (R)-2,3-Dihydroxy-3-methylpentanoate => (S)-3-Methyl-2-oxopentanoic acid. Reaction R05070. No gene is listed for this step.
10. (S)-3-Methyl-2-oxopentanoic acid <=> L-Isoleucine. L-Isoleucine + 2-Oxoglutarate <=> (S)-3-Methyl-2-oxopentanoic acid + L-Glutamate (R02199, EC 2.6.1.42). Catalysed by branched-chain amino acid aminotransferase: PAGK_0812.

Shikimate pathway, phosphoenolpyruvate + erythrose-4P => chorismate (module M00022, partly present)
1. Phosphoenolpyruvate + D-Erythrose 4-phosphate => 2-Dehydro-3-deoxy-D-arabino-heptonate 7-phosphate. Phosphoenolpyruvate + D-Erythrose 4-phosphate + H2O <=> 2-Dehydro-3-deoxy-D-arabino-heptonate 7-phosphate + Orthophosphate (R01826, EC 2.5.1.54). Catalysed by 3-deoxy-7-phosphoheptulonate synthase: PAGK_1401.
2. 2-Dehydro-3-deoxy-D-arabino-heptonate 7-phosphate => 3-Dehydroquinate. 2-Dehydro-3-deoxy-D-arabino-heptonate 7-phosphate <=> 3-Dehydroquinate + Orthophosphate (R03083, EC 4.2.3.4). Catalysed by 3-dehydroquinate synthase: PAGK_0969.
3. 3-Dehydroquinate => 3-Dehydroshikimate. 3-Dehydroquinate <=> 3-Dehydroshikimate + H2O (R03084, EC 4.2.1.10). Catalysed by 3-dehydroquinate dehydratase II: PAGK_1614.
4. 3-Dehydroshikimate => Shikimate. Reaction R02413. No gene is listed for this step.
5. Shikimate => Shikimate 3-phosphate. ATP + Shikimate <=> ADP + Shikimate 3-phosphate (R02412, EC 2.7.1.71). Catalysed by shikimate kinase: PAGK_0970.
6. Shikimate 3-phosphate => 5-O-(1-Carboxyvinyl)-3-phosphoshikimate. Phosphoenolpyruvate + Shikimate 3-phosphate <=> Orthophosphate + 5-O-(1-Carboxyvinyl)-3-phosphoshikimate (R03460, EC 2.5.1.19). Catalysed by 3-phosphoshikimate 1-carboxyvinyltransferase: PAGK_0886.
7. 5-O-(1-Carboxyvinyl)-3-phosphoshikimate => Chorismate. 5-O-(1-Carboxyvinyl)-3-phosphoshikimate <=> Chorismate + Orthophosphate (R01714, EC 4.2.3.5). Catalysed by chorismate synthase: PAGK_0971.

Tryptophan biosynthesis, chorismate => tryptophan (module M00023, partly present)
1. Chorismate => Anthranilate. Reaction R00985 or R00986. No gene is listed for this step.
2. Anthranilate => N-(5-Phospho-D-ribosyl)anthranilate. Reaction R01073. No gene is listed for this step.
3. N-(5-Phospho-D-ribosyl)anthranilate <=> 1-(2-Carboxyphenylamino)-1-deoxy-D-ribulose 5-phosphate (R03509, EC 5.3.1.24). Catalysed by phosphoribosyl isomerase A: PAGK_0997.
4. 1-(2-Carboxyphenylamino)-1-deoxy-D-ribulose 5-phosphate => Indoleglycerol phosphate. 1-(2-Carboxyphenylamino)-1-deoxy-D-ribulose 5-phosphate <=> Indoleglycerol phosphate + CO2 + H2O (R03508, EC 4.1.1.48). Catalysed by indole-3-glycerol phosphate synthase: PAGK_1023.
5. Indoleglycerol phosphate => L-Tryptophan. L-Serine + Indoleglycerol phosphate <=> L-Tryptophan + D-Glyceraldehyde 3-phosphate + H2O (R02722, EC 4.2.1.20). Catalysed by tryptophan synthase alpha chain: PAGK_1021; tryptophan synthase beta chain: PAGK_1022.

Cysteine biosynthesis, methionine => cysteine (module M00609, partly present)
1. L-Methionine => S-Adenosyl-L-methionine. Orthophosphate + Diphosphate + S-Adenosyl-L-methionine <=> ATP + L-Methionine + H2O (R00177, EC 2.5.1.6). Catalysed by S-adenosylmethionine synthetase: PAGK_0959.
2. S-Adenosyl-L-methionine => S-Adenosyl-L-homocysteine. Reaction R10404. No gene is listed for this step.
3. S-Adenosyl-L-homocysteine => S-Ribosyl-L-homocysteine. S-Adenosyl-L-homocysteine + H2O <=> S-Ribosyl-L-homocysteine + Adenine (R00194, EC 3.2.2.9). Catalysed by adenosylhomocysteine nucleosidase: PAGK_1060.
4. S-Ribosyl-L-homocysteine => L-Homocysteine. S-Ribosyl-L-homocysteine <=> (S)-4,5-Dihydroxypentane-2,3-dione + L-Homocysteine (R01291, EC 4.4.1.21). Catalysed by S-ribosylhomocysteine lyase: PAGK_0467.
5. L-Homocysteine => L-Cystathionine. Reaction R10305. No gene is listed for this step.
6. L-Cystathionine => L-Cysteine. Reaction R01001. No gene is listed for this step.

Formaldehyde assimilation, ribulose monophosphate pathway (module M00345, partly present)
1. D-Ribulose 5-phosphate + Formaldehyde <=> D-arabino-Hex-3-ulose 6-phosphate. Reaction R05338. No gene is listed for this step.
2. D-arabino-Hex-3-ulose 6-phosphate <=> D-Fructose 6-phosphate. Reaction R05339. No gene is listed for this step.
3. D-Fructose 6-phosphate <=> D-Fructose 1,6-bisphosphate. ATP + D-Fructose 6-phosphate <=> ADP + D-Fructose 1,6-bisphosphate (R00756, EC 2.7.1.11). Catalysed by 6-phosphofructokinase 1: PAGK_2171; 6-phosphofructokinase 2: PAGK_0148; ATP-dependent phosphofructokinase / diphosphate-dependent phosphofructokinase: PAGK_0090.
4. D-Fructose 1,6-bisphosphate <=> D-Glyceraldehyde 3-phosphate. D-Fructose 1,6-bisphosphate <=> Glycerone phosphate + D-Glyceraldehyde 3-phosphate (R01068, EC 4.1.2.13). Catalysed by fructose-bisphosphate aldolase, class I: PAGK_1936; fructose-bisphosphate aldolase, class II: PAGK_1924.

Further reactions
  (R)-2-Methylmalate => 2-Methylmaleate. (R)-2-Methylmalate <=> 2-Methylmaleate + H2O (R03896, EC 4.2.1.35). Catalysed by 3-isopropylmalate/(R)-2-methylmalate dehydratase small subunit: PAGK_0819.
  2-Methylmaleate => D-erythro-3-Methylmalate. 2-Methylmaleate + H2O <=> D-erythro-3-Methylmalate (R03898, EC 4.2.1.35). Catalysed by 3-isopropylmalate/(R)-2-methylmalate dehydratase small subunit: PAGK_0819.
  Chorismate <=> Prephenate (R01715, EC 5.4.99.5). Catalysed by chorismate mutase: PAGK_1695.
  Phenylpyruvate => L-Phenylalanine. L-Phenylalanine + 2-Oxoglutarate <=> Phenylpyruvate + L-Glutamate (R00694, EC 2.6.1.9). Catalysed by histidinol-phosphate aminotransferase: PAGK_0031, PAGK_1000.
  3-(4-Hydroxyphenyl)pyruvate => L-Tyrosine. L-Tyrosine + 2-Oxoglutarate <=> 3-(4-Hydroxyphenyl)pyruvate + L-Glutamate (R00734, EC 2.6.1.9). Catalysed by histidinol-phosphate aminotransferase: PAGK_0031, PAGK_1000.
  D-Ribose 5-phosphate => 5-Phospho-alpha-D-ribose 1-diphosphate. ATP + D-Ribose 5-phosphate <=> AMP + 5-Phospho-alpha-D-ribose 1-diphosphate (R01049, EC 2.7.6.1). Catalysed by ribose-phosphate pyrophosphokinase: PAGK_0550.
  3-Methyl-2-oxobutanoic acid => alpha-Isopropylmalate. alpha-Isopropylmalate + CoA <=> Acetyl-CoA + 3-Methyl-2-oxobutanoic acid + H2O (R01213, EC 2.3.3.13). Catalysed by 2-isopropylmalate synthase: PAGK_1214.
  alpha-Isopropylmalate => (2R,3S)-3-Isopropylmalate. (2R,3S)-3-Isopropylmalate <=> alpha-Isopropylmalate (R10170, EC 4.2.1.33). Catalysed by 3-isopropylmalate/(R)-2-methylmalate dehydratase small subunit: PAGK_0819.
  L-Glutamate => L-Glutamine. ATP + L-Glutamate + Ammonia <=> ADP + Orthophosphate + L-Glutamine (R00253, EC 6.3.1.2). Catalysed by glutamine synthetase: PAGK_1457, PAGK_1464.
  L-Glutamine => L-Glutamate. 2 L-Glutamate + NADP+ <=> L-Glutamine + 2-Oxoglutarate + NADPH + H+ (R00114, EC 1.4.1.13). Catalysed by glutamate synthase (NADPH) large chain: PAGK_1019; glutamate synthase (NADPH) small chain: PAGK_1018.
  Glycine <=> L-Serine. 5,10-Methylenetetrahydrofolate + Glycine + H2O <=> Tetrahydrofolate + L-Serine (R00945, EC 2.1.2.1). Catalysed by glycine hydroxymethyltransferase: PAGK_0389.
  L-Serine => Pyruvate. L-Serine <=> Pyruvate + Ammonia (R00220, EC 4.3.1.17). Catalysed by L-serine dehydratase: PAGK_0411.
  (S)-1-Pyrroline-5-carboxylate => L-Proline. L-Proline + NAD+ <=> (S)-1-Pyrroline-5-carboxylate + NADH + H+ (R01248, EC 1.5.1.2). Catalysed by pyrroline-5-carboxylate reductase: PAGK_0341.
  O-Phospho-L-serine => L-Cysteine. O-Phospho-L-serine + Hydrogen sulfide <=> L-Cysteine + Orthophosphate (R07274, EC 2.5.1.47). Catalysed by cysteine synthase: PAGK_1191.
  L-Histidinol => L-Histidine. L-Histidinol + 2 NAD+ + H2O <=> L-Histidine + 2 NADH + 2 H+ (R01158, EC 1.1.1.23). Catalysed by histidinol dehydrogenase: PAGK_1001.
  L-Leucine <=> 4-Methyl-2-oxopentanoate. L-Leucine + 2-Oxoglutarate <=> 4-Methyl-2-oxopentanoate + L-Glutamate (R01090, EC 2.6.1.42). Catalysed by branched-chain amino acid aminotransferase: PAGK_0812.

Modules complete in this genome
  Serine biosynthesis, glycerate-3P => serine (M00020)
  Cysteine biosynthesis, serine => cysteine (M00021)
  Histidine biosynthesis, PRPP => histidine (M00026)
  Ornithine biosynthesis, glutamate => ornithine (M00028)
  Citrate cycle, first carbon oxidation, oxaloacetate => 2-oxoglutarate (M00010)
  Glycolysis, core module involving three-carbon compounds (M00002)
  PRPP biosynthesis, ribose-5P => PRPP (M00005)
  Pentose phosphate pathway, non-oxidative phase, fructose-6P => ribose-5P (M00007)
  Proline biosynthesis, glutamate => proline (M00015)
  Lysine biosynthesis, succinyl-DAP pathway, aspartate => lysine (M00016)
  Threonine biosynthesis, aspartate => homoserine => threonine (M00018)
  Arginine biosynthesis, ornithine => arginine (M00844)
